# Cardiolipin Biosynthesis CL(13:0/14:0/i-14:0/a-15:0) (SMP0666424)

Organism: Rattus norvegicus
Category: Metabolite Pathway / Metabolic
Propagated by homology from SMP0225736

## Description
Cardiolipin (CL) is an important component of the inner mitochondrial membrane where it constitutes about 20% of the total lipid composition. It is essential for the optimal function of numerous enzymes that are involved in mitochondrial energy metabolism (Wikipedia). Cardiolipin biosynthesis occurs mainly in the mitochondria, but there also exists an alternative synthesis route for CDP-diacylglycerol that takes place in the endoplasmic reticulum. This second route may supplement this pathway. All membrane-localized enzymes are coloured dark green in the image. First, dihydroxyacetone phosphate (or glycerone phosphate) from glycolysis is used by the cytosolic enzyme glycerol-3-phosphate dehydrogenase [NAD(+)] to synthesize sn-glycerol 3-phosphate. Second, the mitochondrial outer membrane enzyme glycerol-3-phosphate acyltransferase esterifies an acyl-group to the sn-1 position of sn-glycerol 3-phosphate to form 1-acyl-sn-glycerol 3-phosphate (lysophosphatidic acid or LPA). Third, the enzyme 1-acyl-sn-glycerol-3-phosphate acyltransferase converts LPA into phosphatidic acid (PA or 1,2-diacyl-sn-glycerol 3-phosphate) by esterifying an acyl-group to the sn-2 position of the glycerol backbone. PA is then transferred to the inner mitochondrial membrane to continue cardiolipin synthesis. Fourth, magnesium-dependent phosphatidate cytidylyltransferase catalyzes the conversion of PA into CDP-diacylglycerol. Fifth, CDP-diacylglycerol--glycerol-3-phosphate 3-phosphatidyltransferase synthesizes phosphatidylglycerophosphate (PGP). Sixth, phosphatidylglycerophosphatase and protein-tyrosine phosphatase dephosphorylates PGP to form phosphatidylglycerol (PG). Last, cardiolipin synthase catalyzes the synthesis of cardiolipin by transferring a phosphatidyl group from a second CDP-diacylglycerol to PG. It requires a divalent metal cation cofactor.

## References
PMID 15057822, PMID 22673903, PMID 15489334, PMID 15632090